Valine, leucine and isoleucine metabolism in Saccharomyces cerevisiae S288C
Subsystem of The Consensus Genome-Scale Metabolic Model of Yeast (hongzhonglu/digital_cell_course), a genome-scale metabolic model of Saccharomyces cerevisiae S288C. It holds 21 reactions and 11 genes.

reaction | equation | compartment | EC | gene rule | PMID
2-aceto-2-hydroxybutanoate synthase | 2-oxobutanoate + H+ + pyruvate -> (S)-2-acetyl-2-hydroxybutanoate + CO2 | mitochondrion | 2.2.1.6 | (ILV6 and ILV2) or ILV2 | 8972574
ketol-acid reductoisomerase (2-aceto-2-hydroxybutanoate) | (S)-2-acetyl-2-hydroxybutanoate + H+ + NADPH -> (2R,3R)-2,3-dihydroxy-3-methylpentanoate + NADP(+) | mitochondrion | 1.1.1.86 | ILV5 | 3027658
dihydroxy-acid dehydratase (2,3-dihydroxy-3-methylpentanoate) | (2R,3R)-2,3-dihydroxy-3-methylpentanoate -> (S)-3-methyl-2-oxopentanoate + H2O | mitochondrion | 4.2.1.9 | ILV3 | 14576278
isoleucine transaminase | 2-oxoglutarate + L-isoleucine <-> (S)-3-methyl-2-oxopentanoate + L-glutamate | mitochondrion | 2.6.1.42 | BAT1 | 8798704
leucine transaminase | 2-oxoglutarate + L-leucine <-> 4-methyl-2-oxopentanoate + L-glutamate | mitochondrion | 2.6.1.42 | BAT1 | 8798704
valine transaminase, mitochondiral | 2-oxoglutarate + L-valine <-> 3-methyl-2-oxobutanoate + L-glutamate | mitochondrion | 2.6.1.42 | BAT1 | 9748245
2-isopropylmalate synthase | 3-methyl-2-oxobutanoate + acetyl-CoA + H2O -> 2-isopropylmalate + CoA + H+ | mitochondrion | 2.3.3.13 | LEU4 | 6090272
2-oxo-4-methyl-3-carboxypentanoate decarboxylation | (2S)-2-isopropyl-3-oxosuccinate + H+ -> 4-methyl-2-oxopentanoate + CO2 | mitochondrion | 2.6.1.42 | - | -
3-isopropylmalate dehydratase | (2R,3S)-3-isopropylmalate <-> 2-isopropylmaleic acid + H2O | cytoplasm | 4.2.1.33 | LEU1 | 3071717
2-isopropylmalate hydratase | 2-isopropylmaleic acid + H2O <-> 2-isopropylmalate | cytoplasm | 4.2.1.33 | LEU1 | 3071717
3-isopropylmalate dehydrogenase | (2R,3S)-3-isopropylmalate + NAD -> (2S)-2-isopropyl-3-oxosuccinate + H+ + NADH | cytoplasm | 1.1.1.85 | LEU2 | 6297759
2-oxo-4-methyl-3-carboxypentanoate decarboxylation | (2S)-2-isopropyl-3-oxosuccinate + H+ -> 4-methyl-2-oxopentanoate + CO2 | cytoplasm | 2.6.1.42 | - | -
leucine transaminase | 2-oxoglutarate + L-leucine <-> 4-methyl-2-oxopentanoate + L-glutamate | cytoplasm | 2.6.1.42 | BAT2 | 9748245
isoleucine transaminase | 2-oxoglutarate + L-isoleucine <-> (S)-3-methyl-2-oxopentanoate + L-glutamate | cytoplasm | 2.6.1.42 | BAT2 | 8798704
valine transaminase | 2-oxoglutarate + L-valine <-> 3-methyl-2-oxobutanoate + L-glutamate | cytoplasm | 2.6.1.42 | BAT2 | 9748245
2-isopropylmalate synthase | 3-methyl-2-oxobutanoate + acetyl-CoA + H2O -> 2-isopropylmalate + CoA + H+ | cytoplasm | 2.3.3.13 | LEU4 or LEU9 | 6090272
acetolactate synthase | H+ + 2 pyruvate -> 2-acetyllactic acid + CO2 | mitochondrion | 2.2.1.6 | (ILV6 and ILV2) or ILV2 | 8972574
acetohydroxy acid isomeroreductase | 2-acetyllactic acid + H+ + NADPH -> (R)-2,3-dihydroxy-3-methylbutanoate + NADP(+) | mitochondrion | 1.1.1.86 | ILV5 | 8972574
dihydroxy-acid dehydratase (2,3-dihydroxy-3-methylbutanoate) | (R)-2,3-dihydroxy-3-methylbutanoate -> 3-methyl-2-oxobutanoate + H2O | mitochondrion | 4.2.1.9 | ILV3 | 14576278
(S)-Methylmalonate semialdehyde:NAD+ oxidoreductase | H2O + NAD + (S)-Methylmalonate semialdehyde <-> 2 H+ + NADH + Methylmalonate | cytoplasm | 1.2.1.3 | HFD1 | -
(2R,3S)-3-methylmalate:NAD+ oxidoreductase | NAD + (2R,3S)-3-methylmalate -> 2-oxobutanoate + CO2 + NADH | cytoplasm | 1.1.1.-, 1.1.1.85 | - | -